# 2-Oxocarboxylic acid metabolism - Heterocephalus glaber (naked mole-rat)
KEGG pathway hgl01210
Organism: Heterocephalus glaber (naked mole-rat) (Eukaryotes > Animals > Mammals > Rodents)
Projected from a reference pathway through KEGG orthologs, so not all of it need apply to this organism.
Class: Pathway map

[Citrate cycle, first carbon oxidation, oxaloacetate => 2-oxoglutarate (module M00010, complete in this genome)]
1. Oxaloacetate + Acetyl-CoA => Citrate. Citrate + CoA <=> Acetyl-CoA + H2O + Oxaloacetate (R00351, EC 2.3.3.1). Catalysed by citrate synthase: Cs (101710152).
2. Citrate => Isocitrate. Citrate <=> cis-Aconitate + H2O (R01325, EC 4.2.1.3). Catalysed by aconitate hydratase: Aco2 (101705755), Aco1 (101716545). Then: Isocitrate <=> cis-Aconitate + H2O (R01900, EC 4.2.1.3). Catalysed by aconitate hydratase: Aco2, Aco1. Alternatively: Citrate <=> Isocitrate (R01324, EC 4.2.1.3). Catalysed by aconitate hydratase: Aco2, Aco1.
3. Isocitrate => 2-Oxoglutarate. Isocitrate + NADP+ <=> Oxalosuccinate + NADPH + H+ (R01899, EC 1.1.1.42). Catalysed by isocitrate dehydrogenase: Idh1 (101705662), Idh2 (101708667). Then: Oxalosuccinate <=> 2-Oxoglutarate + CO2 (R00268, EC 1.1.1.42). Catalysed by isocitrate dehydrogenase: Idh1, Idh2. Alternatively: Isocitrate + NADP+ <=> 2-Oxoglutarate + CO2 + NADPH + H+ (R00267, EC 1.1.1.42). Catalysed by isocitrate dehydrogenase: Idh1, Idh2. Alternatively: Isocitrate + NAD+ <=> 2-Oxoglutarate + CO2 + NADH + H+ (R00709, EC 1.1.1.41). Catalysed by isocitrate dehydrogenase (NAD+): Idh3a (101706503), Idh3b (101709094), Idh3g (101721638).

[Further reactions]
* 3-Methyl-2-oxobutanoic acid <=> L-Valine. L-Valine + 2-Oxoglutarate <=> 3-Methyl-2-oxobutanoic acid + L-Glutamate (R01214, EC 2.6.1.42). Catalysed by branched-chain amino acid aminotransferase: Bcat2 (101716132), Bcat1 (101720534).
* (S)-3-Methyl-2-oxopentanoic acid <=> L-Isoleucine. L-Isoleucine + 2-Oxoglutarate <=> (S)-3-Methyl-2-oxopentanoic acid + L-Glutamate (R02199, EC 2.6.1.42). Catalysed by branched-chain amino acid aminotransferase: Bcat2, Bcat1.
* L-Glutamate => N-Acetyl-L-glutamate. Acetyl-CoA + L-Glutamate <=> CoA + N-Acetyl-L-glutamate (R00259, EC 2.3.1.1). Catalysed by N-acetylglutamate synthase: Nags (101696446).
* N-Acetylornithine => L-Ornithine. N-Acetylornithine + H2O <=> Acetate + L-Ornithine (R00669, EC 3.5.1.14). Catalysed by aminoacylase: Acy1 (101696409).
* 2-Oxoglutarate <=> L-Glutamate. L-Alanine + 2-Oxoglutarate <=> Pyruvate + L-Glutamate (R00258, EC 2.6.1.2). Catalysed by alanine transaminase: Gpt2 (101699130), Gpt (101713635).
* Links 2-Oxoglutarate + L-Phenylalanine and L-Glutamate + Phenylpyruvate. L-Phenylalanine + 2-Oxoglutarate <=> Phenylpyruvate + L-Glutamate (R00694, EC 2.6.1.1). Catalysed by aspartate aminotransferase, cytoplasmic: Got1 (101713030), Got1l1 (101721522); aspartate aminotransferase, mitochondrial: Got2 (101712695).
* Links 2-Oxoglutarate + L-Tyrosine and L-Glutamate + 3-(4-Hydroxyphenyl)pyruvate. L-Tyrosine + 2-Oxoglutarate <=> 3-(4-Hydroxyphenyl)pyruvate + L-Glutamate (R00734, EC 2.6.1.1). Catalysed by aspartate aminotransferase, cytoplasmic: Got1, Got1l1; aspartate aminotransferase, mitochondrial: Got2.
* 2-Oxoglutarate => Succinyl-CoA. 2-Oxoglutarate + CoA + NAD+ <=> Succinyl-CoA + CO2 + NADH + H+ (R08549, EC 1.2.1.105). Catalysed by 2-oxoglutarate dehydrogenase E1 component: Ogdhl (101709409), Ogdh (101716205); dihydrolipoyl dehydrogenase: Dld (101699518); 2-oxoglutarate dehydrogenase E2 component (dihydrolipoamide succinyltransferase): Dlst (101696795).
* 2-Oxoadipate => Glutaryl-CoA. 2-Oxoadipate + CoA + NAD+ <=> Glutaryl-CoA + CO2 + NADH + H+ (R01933, EC 1.2.1.-). Catalysed by dihydrolipoyl dehydrogenase: Dld; 2-oxoglutarate dehydrogenase E2 component (dihydrolipoamide succinyltransferase): Dlst; 2-oxoadipate dehydrogenase E1 component: Dhtkd1 (101721202).
* 2-Oxoadipate <=> L-2-Aminoadipate. L-2-Aminoadipate + 2-Oxoglutarate <=> 2-Oxoadipate + L-Glutamate (R01939, EC 2.6.1.39). Catalysed by kynurenine/2-aminoadipate aminotransferase: Aadat (101707012).
* Pyruvate => Acetyl-CoA. Pyruvate + CoA + NAD+ <=> Acetyl-CoA + CO2 + NADH + H+ (R00209, EC 1.2.1.104). Catalysed by pyruvate dehydrogenase E1 component subunit alpha: Pdha2 (101710793), Pdha1 (101716937); pyruvate dehydrogenase E1 component subunit beta: Pdhb (101714134); dihydrolipoyl dehydrogenase: Dld; pyruvate dehydrogenase E2 component (dihydrolipoyllysine-residue acetyltransferase): Dlat (101698667).
* 3-Methyl-2-oxobutanoic acid => 2-Methylpropanoyl-CoA. 3-Methyl-2-oxobutanoic acid + CoA + NAD+ <=> 2-Methylpropanoyl-CoA + CO2 + NADH + H+ (R01210, EC 1.2.1.25). Catalysed by 2-oxoisovalerate dehydrogenase E1 component subunit alpha: Bckdha (101705928); 2-oxoisovalerate dehydrogenase E1 component subunit beta: Bckdhb (101725476); dihydrolipoyl dehydrogenase: Dld; 2-oxoisovalerate dehydrogenase E2 component (dihydrolipoyl transacylase): Dbt (101722423).
* 2-Oxobutanoate <=> (S)-2-Aminobutanoate. (S)-2-Aminobutanoate + 2-Oxoglutarate <=> 2-Oxobutanoate + L-Glutamate (R10991, EC 2.6.1.42). Catalysed by branched-chain amino acid aminotransferase: Bcat2, Bcat1.
* 2-Oxobutanoate <=> (S)-2-Aminobutanoate. L-Alanine + 2-Oxobutanoate <=> Pyruvate + (S)-2-Aminobutanoate (R10992, EC 2.6.1.44). Catalysed by alanine-glyoxylate transaminase / (R)-3-amino-2-methylpropionate-pyruvate transaminase: Agxt2 (101714498).
* (S)-3-Methyl-2-oxopentanoic acid => (S)-2-Methylbutanoyl-CoA. (S)-3-Methyl-2-oxopentanoic acid + CoA + NAD+ <=> (S)-2-Methylbutanoyl-CoA + CO2 + NADH + H+ (R03171, EC 1.2.1.25). Catalysed by 2-oxoisovalerate dehydrogenase E1 component subunit alpha: Bckdha; 2-oxoisovalerate dehydrogenase E1 component subunit beta: Bckdhb; dihydrolipoyl dehydrogenase: Dld; 2-oxoisovalerate dehydrogenase E2 component (dihydrolipoyl transacylase): Dbt.
* Oxaloacetate <=> L-Aspartate. L-Aspartate + 2-Oxoglutarate <=> Oxaloacetate + L-Glutamate (R00355, EC 2.6.1.1). Catalysed by aspartate aminotransferase, cytoplasmic: Got1, Got1l1; aspartate aminotransferase, mitochondrial: Got2.
* 4-Methyl-2-oxopentanoate <=> L-Leucine. L-Leucine + 2-Oxoglutarate <=> 4-Methyl-2-oxopentanoate + L-Glutamate (R01090, EC 2.6.1.42). Catalysed by branched-chain amino acid aminotransferase: Bcat2, Bcat1.
* 4-Methyl-2-oxopentanoate => 3-Methylbutanoyl-CoA. 4-Methyl-2-oxopentanoate + CoA + NAD+ <=> 3-Methylbutanoyl-CoA + CO2 + NADH + H+ (R01651, EC 1.2.1.25). Catalysed by 2-oxoisovalerate dehydrogenase E1 component subunit alpha: Bckdha; 2-oxoisovalerate dehydrogenase E1 component subunit beta: Bckdhb; dihydrolipoyl dehydrogenase: Dld; 2-oxoisovalerate dehydrogenase E2 component (dihydrolipoyl transacylase): Dbt.
* L-Alanine <=> Pyruvate. L-Alanine + Glyoxylate <=> Pyruvate + Glycine (R00369, EC 2.6.1.44). Catalysed by alanine-glyoxylate transaminase / (R)-3-amino-2-methylpropionate-pyruvate transaminase: Agxt2; alanine-glyoxylate transaminase / serine-glyoxylate transaminase / serine-pyruvate transaminase: Agxt (101709143).
* Links 2-Oxo-5-methylthiopentanoic acid and Homomethionine. 2-Oxo-5-methylthiopentanoic acid + L-Amino acid <=> Homomethionine + 2-Oxo acid (R08622, EC 2.6.1.-). Catalysed by branched-chain amino acid aminotransferase: Bcat2, Bcat1.
* Links 2-Oxo-6-methylthiohexanoic acid and Dihomomethionine. 2-Oxo-6-methylthiohexanoic acid + L-Amino acid <=> Dihomomethionine + 2-Oxo acid (R08626, EC 2.6.1.-). Catalysed by branched-chain amino acid aminotransferase: Bcat2, Bcat1.

[Modules complete in this genome]
* Lysine degradation, lysine => saccharopine => acetoacetyl-CoA (M00032)
* Citrate cycle, first carbon oxidation, oxaloacetate => 2-oxoglutarate (M00010)
* Citrate cycle, second carbon oxidation, 2-oxoglutarate => oxaloacetate (M00011)
* Pyruvate oxidation, pyruvate => acetyl-CoA (M00307)
